One subsystem of AGORA2 Streptococcus sanguinis SK150, a genome-scale metabolic model of Streptococcus sanguinis SK150, version 2.01: 5 reactions and 5 genes.

reaction | equation | compartment | EC | gene rule | PMID
Dimethylallyltranstransferase | Dimethylallyl diphosphate + Isopentenyl diphosphate -> Geranyl diphosphate + Diphosphate | cytosol | 2.5.1.1 | HMPREF9383_RS01600 and (HMPREF9383_RS01600 or HMPREF9383_RS02460) and unknown gene and HMPREF9383_RS01600 | -
Geranyltranstransferase | Geranyl diphosphate + Isopentenyl diphosphate -> Farnesyl diphosphate + Diphosphate | cytosol | 2.5.1.10 | (HMPREF9383_RS01600 and (HMPREF9383_RS01600 or HMPREF9383_RS02460) and unknown gene and HMPREF9383_RS01600) or (HMPREF9383_RS01600 or HMPREF9383_RS02460) | -
Farnesyltranstransferase | Farnesyl diphosphate + Isopentenyl diphosphate -> 2-trans,6-trans,10-trans-geranylgeranyl diphosphate(3-) + Diphosphate | cytosol | 2.5.1.29 | HMPREF9383_RS01600 | -
Farnesyltranstransferase (Trans, Trans, Cis-Geranylgeranyl Diphosphate-Generating) | Farnesyl diphosphate + Isopentenyl diphosphate -> Diphosphate + trans,trans,cis-Geranylgeranyl diphosphate | cytosol | 2.5.1.- | HMPREF9383_RS09005 | -
Squalene epoxidase (nad[c]) | H+ + NADH + O2 + squalene -> (S)-2,3-epoxysqualene + H2O + NAD+ | cytosol | - | WP_002896081.1 or WP_002910855.1 | -

Genes: HMPREF9383_RS01600, HMPREF9383_RS02460, HMPREF9383_RS09005, WP_002896081.1, WP_002910855.1

Subsystem: Cholesterol metabolism